Methionine Metabolism in an organism or community that the file does not name
Subsystem of NT5038 (franciscozorrilla/melanie_screen_GEMs), a genome-scale metabolic model of an organism or community that the file does not name. It holds 22 reactions and 11 genes.
The model file names no subsystems; reactions are grouped by the subsystem or pathway that their identifiers have in BiGG, VMH, KEGG or MetaCyc, so a group may be only a fragment of its pathway.

1. Homoserine O trans acetylase, EC 2.3.1.31
   Acetyl-CoA + L-Homoserine ⇌ CoA + O Acetyl L homoserine  (cytosol)
   Genes: NZ_LR793266_1_743 or NZ_LR793266_1_925

2. O acetylhomoserine  thiol  lyase, EC 2.5.1.49
   Hydrogen sulfide + O Acetyl L homoserine → Acetate + H+ + L-Homocysteine  (cytosol)
   Genes: NZ_LR793266_1_925

3. Homocysteine S-methyltransferase, EC 2.1.1.10
   S-Adenosyl-L-methionine + L-Homocysteine → S-Adenosyl-L-homocysteine + H+ + L-Methionine  (cytosol)
   Genes: NZ_LR793266_1_493

4. S-adenosylhomocysteine nucleosidase, EC 3.2.2.9
   S-Adenosyl-L-homocysteine + H2O → Adenine + S-Ribosyl-L-homocysteine  (cytosol)
   Genes: NZ_LR793266_1_474

5. S-ribosylhomocysteine cleavage enzyme, EC 4.4.1.21
   S-Ribosyl-L-homocysteine → 4,5-dihydroxy-2,3-pentanedione + L-Homocysteine  (cytosol)
   Genes: NZ_LR793266_1_314

6. 4,5-dihydroxy-2,3-pentanedione cyclization (spontaneous)
   4,5-dihydroxy-2,3-pentanedione → H2O + 4-hydroxy-5-methyl-3(2H)-furanone  (cytosol)
   Genes: none (spontaneous)

7. Homocysteine Methyltransferase, EC 2.1.1.10
   L-Homocysteine + S-Methyl-L-methionine → H+ + 2 L-Methionine  (cytosol)
   Genes: NZ_LR793266_1_493

8. Methionine adenosyltransferase, EC 2.5.1.6
   ATP + H2O + L-Methionine → S-Adenosyl-L-methionine + Phosphate + Diphosphate  (cytosol)
   Genes: NZ_LR793266_1_787

9. Cytosine 5 methyltransferase, EC 2.1.1.37
   S-Adenosyl-L-methionine + Cytosine ⇌ S-Adenosyl-L-homocysteine + H+ + 5-Methylcytosine  (cytosol)

10. Methionine g lyase, EC 4.4.1.11
   H2O + L-Methionine → 2-Oxobutanoate + Ammonium + Methanethiol  (cytosol)

11. Methionine oxidation (spontaneous)
   Hydrogen peroxide + L-Methionine → H2O + L-Methionine Sulfoxide  (cytosol)
   Genes: none (spontaneous)

12. L-methionine-S-oxide reductase, EC 1.8.4.14
   L-Methionine Sulfoxide + Reduced thioredoxin → H2O + L-Methionine + Oxidized thioredoxin  (cytosol)
   Genes: NZ_LR793266_1_1173 or NZ_LR793266_1_1693

13. Methionine oxidation 2 (spontaneous)
   Hydrogen peroxide + L-Methionine → H2O + L-methionine-R-sulfoxide  (cytosol)
   Genes: none (spontaneous)

14. L-methionine-R-sulfoxide reductase, EC 1.8.4.14
   L-methionine-R-sulfoxide + Reduced thioredoxin → H2O + L-Methionine + Oxidized thioredoxin  (cytosol)
   Genes: NZ_LR793266_1_1173 or NZ_LR793266_1_1693

15. Methionine synthase, EC 2.1.1.13
   5-Methyltetrahydrofolate + L-Homocysteine → H+ + L-Methionine + 5,6,7,8-Tetrahydrofolate  (cytosol)
   Genes: NZ_LR793266_1_1073

16. METS, EC 2.1.1.13
   5-Methyltetrahydrofolate + L-Homocysteine → L-Methionine + 5,6,7,8-Tetrahydrofolate  (cytosol)
   Genes: NZ_LR793266_1_1073

17. Homoserine O-succinyltransferase, EC 2.3.1.46
   L-Homoserine + Succinyl-CoA → CoA + O-Succinyl-L-homoserine  (cytosol)
   Genes: NZ_LR793266_1_743

18. O-succinylhomoserine lyase (L-cysteine), EC 2.5.1.48
   L-Cysteine + O-Succinyl-L-homoserine → L-Cystathionine + H+ + Succinate  (cytosol)
   Genes: NZ_LR793266_1_925

19. Cystathionine b-lyase, EC 4.4.1.8
   L-Cystathionine + H2O → L-Homocysteine + Ammonium + Pyruvate  (cytosol)
   Genes: NZ_LR793266_1_274

20. O succinylhomoserine lyase  H2S, EC 2.5.1.-, 2.5.1.48
   Hydrogen sulfide + O-Succinyl-L-homoserine → L-Homocysteine + Succinate  (cytosol)
   Genes: NZ_LR793266_1_273

21. O-succinylhomoserine lyase (H2S), EC 2.5.1.48
   Hydrogen sulfide + O-Succinyl-L-homoserine → H+ + L-Homocysteine + Succinate  (cytosol)
   Genes: NZ_LR793266_1_925

22. O succinylhomoserine lyase  elimination   reversible, EC 4.2.99.9
   H2O + O-Succinyl-L-homoserine → 2-Oxobutanoate + H+ + Ammonium + Succinate  (cytosol)
   Genes: NZ_LR793266_1_273